One subsystem of AGORA2 Escherichia coli 2848050, a genome-scale metabolic model of Escherichia coli 2848050, version 2.01: 1153 reactions (part 5 of 5).

933. SKF 104557 Carbamyl Glucuronide diffusion extracellular to periplasm
   SKF 104557 Carbamyl Glucuronide [extracellular space] <-> SKF 104557 Carbamyl Glucuronide [periplasm]

934. Glucuronate transport in via proton symport SKF 104557 Carbamyl Glucuronide, periplasmatic
   H+ [periplasm] + SKF 104557 Carbamyl Glucuronide [periplasm] -> H+ [cytosol] + SKF 104557 Carbamyl Glucuronide [cytosol]

935. beta-glucuronidase reaction product export SKF 104557  (N-Despropyl Ropinirole), periplasmatic
   SKF 104557 (N-Despropyl Ropinirole) [cytosol] -> SKF 104557 (N-Despropyl Ropinirole) [periplasm]

936. SKF 104557  (N-Despropyl Ropinirole) diffusion extracellular to periplasm
   SKF 104557 (N-Despropyl Ropinirole) [extracellular space] <-> SKF 104557 (N-Despropyl Ropinirole) [periplasm]

937. SKF 96990 Glucuronide diffusion extracellular to periplasm
   SKF 96990 Glucuronide [extracellular space] <-> SKF 96990 Glucuronide [periplasm]

938. Glucuronate transport in via proton symport SKF 96990 Glucuronide, periplasmatic
   H+ [periplasm] + SKF 96990 Glucuronide [periplasm] -> H+ [cytosol] + SKF 96990 Glucuronide [cytosol]

939. beta-glucuronidase reaction product export SKF 96990, periplasmatic
   SKF 96990 [cytosol] -> SKF 96990 [periplasm]

940. SKF 96990 diffusion extracellular to periplasm
   SKF 96990 [extracellular space] <-> SKF 96990 [periplasm]

941. SKF 89124 Glucuronide diffusion extracellular to periplasm
   SKF 89124 Glucuronide [extracellular space] <-> SKF 89124 Glucuronide [periplasm]

942. Glucuronate transport in via proton symport SKF 89124 Glucuronide, periplasmatic
   H+ [periplasm] + SKF 89124 Glucuronide [periplasm] -> H+ [cytosol] + SKF 89124 Glucuronide [cytosol]

943. beta-glucuronidase reaction product export Hydroxy Ropinirole, periplasmatic
   Hydroxy Ropinirole [cytosol] -> Hydroxy Ropinirole [periplasm]

944. Hydroxy Ropinirole diffusion extracellular to periplasm
   Hydroxy Ropinirole [extracellular space] <-> Hydroxy Ropinirole [periplasm]

945. rosuvastatin-glucuronide diffusion extracellular to periplasm
   rosuvastatin-glucuronide [extracellular space] <-> rosuvastatin-glucuronide [periplasm]

946. Glucuronate transport in via proton symport rosuvastatin-glucuronide, periplasmatic
   H+ [periplasm] + rosuvastatin-glucuronide [periplasm] -> H+ [cytosol] + rosuvastatin-glucuronide [cytosol]

947. beta-glucuronidase reaction product export rosuvastatin, periplasmatic
   rosuvastatin [cytosol] -> rosuvastatin [periplasm]

948. rosuvastatin diffusion extracellular to periplasm
   rosuvastatin [extracellular space] <-> rosuvastatin [periplasm]

949. R-6-Hydroxywarfarin Glucuronate diffusion extracellular to periplasm
   R-6-Hydroxywarfarin Glucuronate [extracellular space] <-> R-6-Hydroxywarfarin Glucuronate [periplasm]

950. Glucuronate transport in via proton symport R-6-Hydroxywarfarin Glucuronate, periplasmatic
   R-6-Hydroxywarfarin Glucuronate [periplasm] + H+ [periplasm] -> R-6-Hydroxywarfarin Glucuronate [cytosol] + H+ [cytosol]

951. beta-glucuronidase reaction product export R-6-Hydroxywarfarin, periplasmatic
   R-6-Hydroxywarfarin [cytosol] -> R-6-Hydroxywarfarin [periplasm]

952. R-6-Hydroxywarfarin diffusion extracellular to periplasm
   R-6-Hydroxywarfarin [extracellular space] <-> R-6-Hydroxywarfarin [periplasm]

953. R-7-Hydroxy Warfarin Glucuronate diffusion extracellular to periplasm
   R-7-Hydroxy Warfarin Glucuronate [extracellular space] <-> R-7-Hydroxy Warfarin Glucuronate [periplasm]

954. Glucuronate transport in via proton symport R-7-Hydroxy Warfarin Glucuronate, periplasmatic
   R-7-Hydroxy Warfarin Glucuronate [periplasm] + H+ [periplasm] -> R-7-Hydroxy Warfarin Glucuronate [cytosol] + H+ [cytosol]

955. beta-glucuronidase reaction product export R-7-Hydroxywarfarin, periplasmatic
   R-7-Hydroxywarfarin [cytosol] -> R-7-Hydroxywarfarin [periplasm]

956. R-7-Hydroxywarfarin diffusion extracellular to periplasm
   R-7-Hydroxywarfarin [extracellular space] <-> R-7-Hydroxywarfarin [periplasm]

957. R-8-Hydroxywarfarin Glucuronate diffusion extracellular to periplasm
   R-8-Hydroxywarfarin Glucuronate [extracellular space] <-> R-8-Hydroxywarfarin Glucuronate [periplasm]

958. Glucuronate transport in via proton symport R-8-Hydroxywarfarin Glucuronate, periplasmatic
   R-8-Hydroxywarfarin Glucuronate [periplasm] + H+ [periplasm] -> R-8-Hydroxywarfarin Glucuronate [cytosol] + H+ [cytosol]

959. beta-glucuronidase reaction product export R-8-Hydroxywarfarin, periplasmatic
   R-8-Hydroxywarfarin [cytosol] -> R-8-Hydroxywarfarin [periplasm]

960. R-8-Hydroxywarfarin diffusion extracellular to periplasm
   R-8-Hydroxywarfarin [extracellular space] <-> R-8-Hydroxywarfarin [periplasm]

961. Salicin diffusion extracellular to periplasm
   Salicin [extracellular space] <-> Salicin [periplasm]

962. salicin transport via PEP:Pyr PTS, periplasmatic
   Phosphoenolpyruvate [cytosol] + Salicin [periplasm] -> Pyruvate [cytosol] + Salicin 6-phosphate [cytosol]

963. D-glucitol diffusion extracellular to periplasm
   D-glucitol [extracellular space] <-> D-glucitol [periplasm]

964. D sorbitol transport via PEPPyr PTS, periplasmatic
   Phosphoenolpyruvate [cytosol] + D-glucitol [periplasm] -> Pyruvate [cytosol] + D-Sorbitol 6-phosphate [cytosol]

965. beta-glucuronidase reaction product export Sb-611855 (Intermediate Of M3), periplasmatic
   Sb-611855 (Intermediate Of M3) [cytosol] -> Sb-611855 (Intermediate Of M3) [periplasm]

966. Sb-611855 (Intermediate Of M3) diffusion extracellular to periplasm
   Sb-611855 (Intermediate Of M3) [extracellular space] <-> Sb-611855 (Intermediate Of M3) [periplasm]

967. beta-glucuronidase reaction product export Sb_Y (Intermediate Of M4), periplasmatic
   Sb_Y (Intermediate Of M4) [cytosol] -> Sb_Y (Intermediate Of M4) [periplasm]

968. Sb_Y (Intermediate Of M4) diffusion extracellular to periplasm
   Sb_Y (Intermediate Of M4) [extracellular space] <-> Sb_Y (Intermediate Of M4) [periplasm]

969. SCH 488128 diffusion extracellular to periplasm
   SCH 488128 [extracellular space] <-> SCH 488128 [periplasm]

970. Glucuronate transport in via proton symport SCH 488128, periplasmatic
   H+ [periplasm] + SCH 488128 [periplasm] -> H+ [cytosol] + SCH 488128 [cytosol]

971. SCH 57871 Glucuronide diffusion extracellular to periplasm
   SCH 57871 Glucuronide [extracellular space] <-> SCH 57871 Glucuronide [periplasm]

972. Glucuronate transport in via proton symport SCH 57871 Glucuronide, periplasmatic
   H+ [periplasm] + SCH 57871 Glucuronide [periplasm] -> H+ [cytosol] + SCH 57871 Glucuronide [cytosol]

973. beta-glucuronidase reaction product export SCH 57871, periplasmatic
   SCH 57871 [cytosol] -> SCH 57871 [periplasm]

974. SCH 57871 diffusion extracellular to periplasm
   SCH 57871 [extracellular space] <-> SCH 57871 [periplasm]

975. selenite diffusion extracellular to periplasm
   selenite [extracellular space] <-> selenite [periplasm]

976. selenate diffusion extracellular to periplasm
   selenate [extracellular space] <-> selenate [periplasm]

977. D-serine diffusion extracellular to periplasm
   D-serine [extracellular space] <-> D-serine [periplasm]

978. d_Serine transport via proton symport, periplasmatic
   H+ [periplasm] + D-serine [periplasm] <-> H+ [cytosol] + D-serine [cytosol]

979. L-serine diffusion extracellular to periplasm
   L-serine [extracellular space] <-> L-serine [periplasm]

980. Major Facilitator (Mfs) Tcdb:2.A.18.8.1, periplasmatic
   H+ [periplasm] + L-serine [periplasm] -> H+ [cytosol] + L-serine [cytosol]

981. Major Facilitator (Mfs) Tcdb:2.A.1.44.1, periplasmatic
   L-serine [periplasm] <-> L-serine [cytosol]

982. Nw 1689 Acyl Glucuronide diffusion extracellular to periplasm
   Nw 1689 Acyl Glucuronide [extracellular space] <-> Nw 1689 Acyl Glucuronide [periplasm]

983. Glucuronate transport in via proton symport Nw 1689 Acyl Glucuronide, periplasmatic
   H+ [periplasm] + Nw 1689 Acyl Glucuronide [periplasm] -> H+ [cytosol] + Nw 1689 Acyl Glucuronide [cytosol]

984. beta-glucuronidase reaction product export Nw 1689 (N-Dealkylated Safinamide), periplasmatic
   Nw 1689 (N-Dealkylated Safinamide) [cytosol] -> Nw 1689 (N-Dealkylated Safinamide) [periplasm]

985. Nw 1689 (N-Dealkylated Safinamide) diffusion extracellular to periplasm
   Nw 1689 (N-Dealkylated Safinamide) [extracellular space] <-> Nw 1689 (N-Dealkylated Safinamide) [periplasm]

986. Sulfathiazole Glucuronide diffusion extracellular to periplasm
   Sulfathiazole Glucuronide [extracellular space] <-> Sulfathiazole Glucuronide [periplasm]

987. Glucuronate transport in via proton symport Sulfathiazole Glucuronide, periplasmatic
   H+ [periplasm] + Sulfathiazole Glucuronide [periplasm] -> H+ [cytosol] + Sulfathiazole Glucuronide [cytosol]

988. beta-glucuronidase reaction product export Sulfathiazole, periplasmatic
   Sulfathiazole [cytosol] -> Sulfathiazole [periplasm]

989. Sulfathiazole diffusion extracellular to periplasm
   Sulfathiazole [extracellular space] <-> Sulfathiazole [periplasm]

990. Siroheme diffusion extracellular to periplasm
   Siroheme [extracellular space] <-> Siroheme [periplasm]

991. Siroheme transport via ABC system, periplasmatic
   ATP [cytosol] + H2O [cytosol] + Siroheme [periplasm] -> ADP [cytosol] + H+ [cytosol] + phosphate [cytosol] + Siroheme [cytosol]

992. simvastatin-acyl-glucuronide diffusion extracellular to periplasm
   simvastatin-acyl-glucuronide [extracellular space] <-> simvastatin-acyl-glucuronide [periplasm]

993. Glucuronate transport in via proton symport simvastatin-acyl-glucuronide, periplasmatic
   H+ [periplasm] + simvastatin-acyl-glucuronide [periplasm] -> H+ [cytosol] + simvastatin-acyl-glucuronide [cytosol]

994. 2-Sulfamoylacetylphenol Glucuronide diffusion extracellular to periplasm
   2-Sulfamoylacetylphenol Glucuronide [extracellular space] <-> 2-Sulfamoylacetylphenol Glucuronide [periplasm]

995. Glucuronate transport in via proton symport 2-Sulfamoylacetylphenol Glucuronide, periplasmatic
   H+ [periplasm] + 2-Sulfamoylacetylphenol Glucuronide [periplasm] -> H+ [cytosol] + 2-Sulfamoylacetylphenol Glucuronide [cytosol]

996. beta-glucuronidase reaction product export 2-Sulfamoylacetylphenol, periplasmatic
   2-Sulfamoylacetylphenol [cytosol] -> 2-Sulfamoylacetylphenol [periplasm]

997. 2-Sulfamoylacetylphenol diffusion extracellular to periplasm
   2-Sulfamoylacetylphenol [extracellular space] <-> 2-Sulfamoylacetylphenol [periplasm]

998. beta-glucuronidase reaction product export simvastatin dihydroxy acid form, periplasmatic
   simvastatin dihydroxy acid form [cytosol] -> simvastatin dihydroxy acid form [periplasm]

999. simvastatin dihydroxy acid form diffusion extracellular to periplasm
   simvastatin dihydroxy acid form [extracellular space] <-> simvastatin dihydroxy acid form [periplasm]

1000. SN38 glucuronide diffusion extracellular to periplasm
   SN38 glucuronide [extracellular space] <-> SN38 glucuronide [periplasm]

1001. Glucuronate transport in via proton symport SN38 glucuronide, periplasmatic
   H+ [periplasm] + SN38 glucuronide [periplasm] -> H+ [cytosol] + SN38 glucuronide [cytosol]

1002. beta-glucuronidase reaction product export SN-38 (active metabolite of irinotecan), periplasmatic
   SN-38 [cytosol] -> SN-38 [periplasm]

1003. SN-38 diffusion extracellular to periplasm
   SN-38 [extracellular space] <-> SN-38 [periplasm]

1004. sulfate diffusion extracellular to periplasm
   sulfate [extracellular space] <-> sulfate [periplasm]

1005. sulfate transport in via proton symport, periplasmatic
   H+ [periplasm] + sulfate [periplasm] <-> H+ [cytosol] + sulfate [cytosol]

1006. sulfate transport via ABC system, periplasmatic, EC 3.6.3.25
   ATP [cytosol] + H2O [cytosol] + sulfate [periplasm] -> ADP [cytosol] + H+ [cytosol] + phosphate [cytosol] + sulfate [cytosol]

1007. Spermidine diffusion extracellular to periplasm
   Spermidine [extracellular space] <-> Spermidine [periplasm]

1008. spermidine transport via ABC system, periplasmatic, EC 3.6.3.31
   ATP [cytosol] + H2O [cytosol] + Spermidine [periplasm] -> ADP [cytosol] + H+ [cytosol] + phosphate [cytosol] + Spermidine [cytosol]

1009. Sulfinpyrazone Glucuronide diffusion extracellular to periplasm
   Sulfinpyrazone Glucuronide [extracellular space] <-> Sulfinpyrazone Glucuronide [periplasm]

1010. Glucuronate transport in via proton symport Sulfinpyrazone Glucuronide, periplasmatic
   H+ [periplasm] + Sulfinpyrazone Glucuronide [periplasm] -> H+ [cytosol] + Sulfinpyrazone Glucuronide [cytosol]

1011. Sulfinpyrazone Sulfone Glucuronide diffusion extracellular to periplasm
   Sulfinpyrazone Sulfone Glucuronide [extracellular space] <-> Sulfinpyrazone Sulfone Glucuronide [periplasm]

1012. Glucuronate transport in via proton symport Sulfinpyrazone Sulfone Glucuronide, periplasmatic
   H+ [periplasm] + Sulfinpyrazone Sulfone Glucuronide [periplasm] -> H+ [cytosol] + Sulfinpyrazone Sulfone Glucuronide [cytosol]

1013. beta-glucuronidase reaction product export Sulfinpyrazone Sulfone, periplasmatic
   Sulfinpyrazone Sulfone [cytosol] -> Sulfinpyrazone Sulfone [periplasm]

1014. Sulfinpyrazone Sulfone diffusion extracellular to periplasm
   Sulfinpyrazone Sulfone [extracellular space] <-> Sulfinpyrazone Sulfone [periplasm]

1015. beta-glucuronidase reaction product export Sulfinpyrazone, periplasmatic
   Sulfinpyrazone [cytosol] -> Sulfinpyrazone [periplasm]

1016. Sulfinpyrazone diffusion extracellular to periplasm
   Sulfinpyrazone [extracellular space] <-> Sulfinpyrazone [periplasm]

1017. Sitagliptin M3 (Ether Glucuronide Conjugate Of A Hydroxylated Derivative) diffusion extracellular to periplasm
   Sitagliptin M3 (Ether Glucuronide Conjugate Of A Hydroxylated Derivative) [extracellular space] <-> Sitagliptin M3 (Ether Glucuronide Conjugate Of A Hydroxylated Derivative) [periplasm]

1018. Glucuronate transport in via proton symport Sitagliptin M3 (Ether Glucuronide Conjugate Of A Hydroxylated Derivative), periplasm... <Preview truncated at 128 characters>
   H+ [periplasm] + Sitagliptin M3 (Ether Glucuronide Conjugate Of A Hydroxylated Derivative) [periplasm] -> H+ [cytosol] + Sitagliptin M3 (Ether Glucuronide Conjugate Of A Hydroxylated Derivative) [cytosol]

1019. Sitagliptin M4 (N-Carbomyl Glucuronide Conjugate) diffusion extracellular to periplasm
   Sitagliptin M4 (N-Carbomyl Glucuronide Conjugate) [extracellular space] <-> Sitagliptin M4 (N-Carbomyl Glucuronide Conjugate) [periplasm]

1020. Glucuronate transport in via proton symport Sitagliptin M4 (N-Carbomyl Glucuronide Conjugate), periplasmatic
   H+ [periplasm] + Sitagliptin M4 (N-Carbomyl Glucuronide Conjugate) [periplasm] -> H+ [cytosol] + Sitagliptin M4 (N-Carbomyl Glucuronide Conjugate) [cytosol]

1021. beta-glucuronidase reaction product export Sitagliptin, periplasmatic
   Sitagliptin [cytosol] -> Sitagliptin [periplasm]

1022. Sitagliptin diffusion extracellular to periplasm
   Sitagliptin [extracellular space] <-> Sitagliptin [periplasm]

1023. Stachyose diffusion extracellular to periplasm
   Stachyose [extracellular space] <-> Stachyose [periplasm]

1024. stachyose transport via ABC system (import), periplasmatic
   ATP [cytosol] + H2O [cytosol] + Stachyose [periplasm] -> ADP [cytosol] + H+ [cytosol] + phosphate [cytosol] + Stachyose [cytosol]

1025. Sucrose diffusion extracellular to periplasm
   Sucrose [extracellular space] <-> Sucrose [periplasm]

1026. sucrose transport via PEP:Pyr PTS, periplasmatic
   Phosphoenolpyruvate [cytosol] + Sucrose [periplasm] -> Pyruvate [cytosol] + Sucrose 6-phosphate [cytosol]

1027. sulfoacetate diffusion extracellular to periplasm
   sulfoacetate [extracellular space] <-> sulfoacetate [periplasm]

1028. sulfoacetate transport via ABC system, periplasmatic
   ATP [cytosol] + H2O [cytosol] + sulfoacetate [periplasm] -> ADP [cytosol] + H+ [cytosol] + phosphate [cytosol] + sulfoacetate [cytosol]

1029. S-4-Hydroxywarfarin Glucuronate diffusion extracellular to periplasm
   S-4-Hydroxywarfarin Glucuronate [extracellular space] <-> S-4-Hydroxywarfarin Glucuronate [periplasm]

1030. Glucuronate transport in via proton symport S-4-Hydroxywarfarin Glucuronate, periplasmatic
   S-4-Hydroxywarfarin Glucuronate [periplasm] + H+ [periplasm] -> S-4-Hydroxywarfarin Glucuronate [cytosol] + H+ [cytosol]

1031. beta-glucuronidase reaction product export S-4-Hydroxywarfarin, periplasmatic
   S-4-Hydroxywarfarin [cytosol] -> S-4-Hydroxywarfarin [periplasm]

1032. S-4-Hydroxywarfarin diffusion extracellular to periplasm
   S-4-Hydroxywarfarin [extracellular space] <-> S-4-Hydroxywarfarin [periplasm]

1033. S-6-Hydroxywarfarin Glucuronate diffusion extracellular to periplasm
   S-6-Hydroxywarfarin Glucuronate [extracellular space] <-> S-6-Hydroxywarfarin Glucuronate [periplasm]

1034. Glucuronate transport in via proton symport S-6-Hydroxywarfarin Glucuronate, periplasmatic
   S-6-Hydroxywarfarin Glucuronate [periplasm] + H+ [periplasm] -> S-6-Hydroxywarfarin Glucuronate [cytosol] + H+ [cytosol]

1035. beta-glucuronidase reaction product export S-6-Hydroxywarfarin, periplasmatic
   S-6-Hydroxywarfarin [cytosol] -> S-6-Hydroxywarfarin [periplasm]

1036. S-6-Hydroxywarfarin diffusion extracellular to periplasm
   S-6-Hydroxywarfarin [extracellular space] <-> S-6-Hydroxywarfarin [periplasm]

1037. D-Tagaturonate diffusion extracellular to periplasm
   D-Tagaturonate [extracellular space] <-> D-Tagaturonate [periplasm]

1038. D-Tagaturonate transport via ABC system, periplasmatic
   ATP [cytosol] + H2O [cytosol] + D-Tagaturonate [periplasm] -> ADP [cytosol] + H+ [cytosol] + phosphate [cytosol] + D-Tagaturonate [cytosol]

1039. N-(2-Methyl-3-Chlorophenyl)-Anthranilic Acid diffusion extracellular to periplasm
   N-(2-Methyl-3-Chlorophenyl)-Anthranilic Acid [extracellular space] <-> N-(2-Methyl-3-Chlorophenyl)-Anthranilic Acid [periplasm]

1040. Glucuronate transport in via proton symport N-(2-Methyl-3-Chlorophenyl)-Anthranilic Acid, periplasmatic
   H+ [periplasm] + N-(2-Methyl-3-Chlorophenyl)-Anthranilic Acid [periplasm] -> H+ [cytosol] + N-(2-Methyl-3-Chlorophenyl)-Anthranilic Acid [cytosol]

1041. Taurine diffusion extracellular to periplasm
   Taurine [extracellular space] <-> Taurine [periplasm]

1042. taurine transport via ABC system, periplasmatic, EC 3.6.3.36
   ATP [cytosol] + H2O [cytosol] + Taurine [periplasm] -> ADP [cytosol] + H+ [cytosol] + phosphate [cytosol] + Taurine [cytosol]

1043. Taurocholate diffusion extracellular to periplasm
   taurocholate [extracellular space] <-> taurocholate [periplasm]

1044. taurochenodeoxycholate diffusion extracellular to periplasm
   taurochenodeoxycholate [extracellular space] <-> taurochenodeoxycholate [periplasm]

1045. Taurodeoxycholic acid diffusion extracellular to periplasm
   Taurodeoxycholic acid [extracellular space] <-> Taurodeoxycholic acid [periplasm]

1046. Troglitazone Glucuronide diffusion extracellular to periplasm
   Troglitazone Glucuronide [extracellular space] <-> Troglitazone Glucuronide [periplasm]

1047. Glucuronate transport in via proton symport Troglitazone Glucuronide, periplasmatic
   H+ [periplasm] + Troglitazone Glucuronide [periplasm] -> H+ [cytosol] + Troglitazone Glucuronide [cytosol]

1048. beta-glucuronidase reaction product export Troglitazone, periplasmatic
   Troglitazone [cytosol] -> Troglitazone [periplasm]

1049. Troglitazone diffusion extracellular to periplasm
   Troglitazone [extracellular space] <-> Troglitazone [periplasm]

1050. Tetrahydrofolate secretion, periplasmatic
   5,6,7,8-Tetrahydrofolate [cytosol] -> 5,6,7,8-Tetrahydrofolate [periplasm]

1051. 5,6,7,8-Tetrahydrofolate diffusion extracellular to periplasm
   5,6,7,8-Tetrahydrofolate [extracellular space] <-> 5,6,7,8-Tetrahydrofolate [periplasm]

1052. Thiamin diffusion extracellular to periplasm
   Thiamin [extracellular space] <-> Thiamin [periplasm]

1053. thiamine transport via ABC system, periplasmatic
   ATP [cytosol] + H2O [cytosol] + Thiamin [periplasm] -> ADP [cytosol] + H+ [cytosol] + phosphate [cytosol] + Thiamin [cytosol]

1054. Thiamine export via diffusion, periplasmatic
   Thiamin [cytosol] -> Thiamin [periplasm]

1055. L-threonine diffusion extracellular to periplasm
   L-threonine [extracellular space] <-> L-threonine [periplasm]

1056. L-threonine reversible transport via proton symport, periplasmatic
   H+ [periplasm] + L-threonine [periplasm] <-> H+ [cytosol] + L-threonine [cytosol]

1057. beta-glucuronidase reaction product export thiomethyl-sulphoxide-conjugate-acetaminophen, periplasmatic
   thiomethyl-sulphoxide-conjugate-acetaminophen [cytosol] -> thiomethyl-sulphoxide-conjugate-acetaminophen [periplasm]

1058. thiomethyl-sulphoxide-conjugate-acetaminophen diffusion extracellular to periplasm
   thiomethyl-sulphoxide-conjugate-acetaminophen [extracellular space] <-> thiomethyl-sulphoxide-conjugate-acetaminophen [periplasm]

1059. Thymidine diffusion extracellular to periplasm
   Thymidine [extracellular space] <-> Thymidine [periplasm]

1060. Thymidine Transport in via Proton Symport Reversible, periplasmatic
   H+ [periplasm] + Thymidine [periplasm] <-> H+ [cytosol] + Thymidine [cytosol]

1061. Thymidine Transport in via Sodium Symport, periplasmatic
   Sodium [periplasm] + Thymidine [periplasm] -> Sodium [cytosol] + Thymidine [cytosol]

1062. beta-glucuronidase reaction product export Tolfenamic Acid 1A, periplasmatic
   Tolfenamic Acid 1A [cytosol] -> Tolfenamic Acid 1A [periplasm]

1063. Tolfenamic Acid 1A diffusion extracellular to periplasm
   Tolfenamic Acid 1A [extracellular space] <-> Tolfenamic Acid 1A [periplasm]

1064. beta-glucuronidase reaction product export Tolfenamic Acid 1B, periplasmatic
   Tolfenamic Acid 1B [cytosol] -> Tolfenamic Acid 1B [periplasm]

1065. Tolfenamic Acid 1B diffusion extracellular to periplasm
   Tolfenamic Acid 1B [extracellular space] <-> Tolfenamic Acid 1B [periplasm]

1066. beta-glucuronidase reaction product export Tolfenamic Acid 1X, periplasmatic
   Tolfenamic Acid 1X [cytosol] -> Tolfenamic Acid 1X [periplasm]

1067. Tolfenamic Acid 1X diffusion extracellular to periplasm
   Tolfenamic Acid 1X [extracellular space] <-> Tolfenamic Acid 1X [periplasm]

1068. beta-glucuronidase reaction product export Tolfenamic Acid 2A, periplasmatic
   Tolfenamic Acid 2A [cytosol] -> Tolfenamic Acid 2A [periplasm]

1069. Tolfenamic Acid 2A diffusion extracellular to periplasm
   Tolfenamic Acid 2A [extracellular space] <-> Tolfenamic Acid 2A [periplasm]

1070. beta-glucuronidase reaction product export Tolfenamic Acid 2, periplasmatic
   Tolfenamic Acid 2 [cytosol] -> Tolfenamic Acid 2 [periplasm]

1071. Tolfenamic Acid 2 diffusion extracellular to periplasm
   Tolfenamic Acid 2 [extracellular space] <-> Tolfenamic Acid 2 [periplasm]

1072. beta-glucuronidase reaction product export Tolfenamic Acid 3, periplasmatic
   Tolfenamic Acid 3 [cytosol] -> Tolfenamic Acid 3 [periplasm]

1073. Tolfenamic Acid 3 diffusion extracellular to periplasm
   Tolfenamic Acid 3 [extracellular space] <-> Tolfenamic Acid 3 [periplasm]

1074. beta-glucuronidase reaction product export Tolfenamic Acid 4, periplasmatic
   Tolfenamic Acid 4 [cytosol] -> Tolfenamic Acid 4 [periplasm]

1075. Tolfenamic Acid 4 diffusion extracellular to periplasm
   Tolfenamic Acid 4 [extracellular space] <-> Tolfenamic Acid 4 [periplasm]

1076. N-(2-Hydroxymethyl-3-Chlorophenyl)-Anthranilic Acid  diffusion extracellular to periplasm
   N-(2-Hydroxymethyl-3-Chlorophenyl)-Anthranilic Acid [extracellular space] <-> N-(2-Hydroxymethyl-3-Chlorophenyl)-Anthranilic Acid [periplasm]

1077. Glucuronate transport in via proton symport N-(2-Hydroxymethyl-3-Chlorophenyl)-Anthranilic Acid, periplasmatic
   H+ [periplasm] + N-(2-Hydroxymethyl-3-Chlorophenyl)-Anthranilic Acid [periplasm] -> H+ [cytosol] + N-(2-Hydroxymethyl-3-Chlorophenyl)-Anthranilic Acid [cytosol]

1078. N-(2-Hydroxymethyl-3-Chloro-4-Hydroxyphenyl)-Anthranilic Acid  diffusion extracellular to periplasm
   N-(2-Hydroxymethyl-3-Chloro-4-Hydroxyphenyl)-Anthranilic Acid [extracellular space] <-> N-(2-Hydroxymethyl-3-Chloro-4-Hydroxyphenyl)-Anthranilic Acid [periplasm]

1079. Glucuronate transport in via proton symport N-(2-Hydroxymethyl-3-Chloro-4-Hydroxyphenyl)-Anthranilic Acid, periplasmatic
   H+ [periplasm] + N-(2-Hydroxymethyl-3-Chloro-4-Hydroxyphenyl)-Anthranilic Acid [periplasm] -> H+ [cytosol] + N-(2-Hydroxymethyl-3-Chloro-4-Hydroxyphenyl)-Anthranilic Acid [cytosol]

1080. N-(2-Formyl-3-Chlorophenyl) Anthranilic Acid  diffusion extracellular to periplasm
   N-(2-Formyl-3-Chlorophenyl) Anthranilic Acid [extracellular space] <-> N-(2-Formyl-3-Chlorophenyl) Anthranilic Acid [periplasm]

1081. Glucuronate transport in via proton symport N-(2-Formyl-3-Chlorophenyl) Anthranilic Acid, periplasmatic
   H+ [periplasm] + N-(2-Formyl-3-Chlorophenyl) Anthranilic Acid [periplasm] -> H+ [cytosol] + N-(2-Formyl-3-Chlorophenyl) Anthranilic Acid [cytosol]

1082. Tolfenamic Acid M4A diffusion extracellular to periplasm
   Tolfenamic Acid M4A [extracellular space] <-> Tolfenamic Acid M4A [periplasm]

1083. Glucuronate transport in via proton symport Tolfenamic Acid M4A, periplasmatic
   H+ [periplasm] + Tolfenamic Acid M4A [periplasm] -> H+ [cytosol] + Tolfenamic Acid M4A [cytosol]

1084. N-(2-Methyl-3- Chloro-4-Hydroxyphenyl)-Anthranilic Acid  diffusion extracellular to periplasm
   N-(2-Methyl-3- Chloro-4-Hydroxyphenyl)-Anthranilic Acid [extracellular space] <-> N-(2-Methyl-3- Chloro-4-Hydroxyphenyl)-Anthranilic Acid [periplasm]

1085. Glucuronate transport in via proton symport N-(2-Methyl-3- Chloro-4-Hydroxyphenyl)-Anthranilic Acid, periplasmatic
   H+ [periplasm] + N-(2-Methyl-3- Chloro-4-Hydroxyphenyl)-Anthranilic Acid [periplasm] -> H+ [cytosol] + N-(2-Methyl-3- Chloro-4-Hydroxyphenyl)-Anthranilic Acid [cytosol]

1086. Tolfenamic Acid M5A diffusion extracellular to periplasm
   Tolfenamic Acid M5A [extracellular space] <-> Tolfenamic Acid M5A [periplasm]

1087. Glucuronate transport in via proton symport Tolfenamic Acid M5A, periplasmatic
   H+ [periplasm] + Tolfenamic Acid M5A [periplasm] -> H+ [cytosol] + Tolfenamic Acid M5A [cytosol]

1088. Tolfenamic Acid M5B diffusion extracellular to periplasm
   Tolfenamic Acid M5B [extracellular space] <-> Tolfenamic Acid M5B [periplasm]

1089. Glucuronate transport in via proton symport Tolfenamic Acid M5B, periplasmatic
   H+ [periplasm] + Tolfenamic Acid M5B [periplasm] -> H+ [cytosol] + Tolfenamic Acid M5B [cytosol]

1090. N-(2-Methyl-3-Chloro-5-Hydroxyphenyl)-Anthranilic Acid  diffusion extracellular to periplasm
   N-(2-Methyl-3-Chloro-5-Hydroxyphenyl)-Anthranilic Acid [extracellular space] <-> N-(2-Methyl-3-Chloro-5-Hydroxyphenyl)-Anthranilic Acid [periplasm]

1091. Glucuronate transport in via proton symport N-(2-Methyl-3-Chloro-5-Hydroxyphenyl)-Anthranilic Acid, periplasmatic
   H+ [periplasm] + N-(2-Methyl-3-Chloro-5-Hydroxyphenyl)-Anthranilic Acid [periplasm] -> H+ [cytosol] + N-(2-Methyl-3-Chloro-5-Hydroxyphenyl)-Anthranilic Acid [cytosol]

1092. beta-glucuronidase reaction product export N-(2-Methyl-3-Chloro-5-Hydroxyphenyl)-Anthranilic Acid, periplasmatic
   N-(2-Methyl-3-Chloro-5-Hydroxyphenyl)-Anthranilic Acid [cytosol] -> N-(2-Methyl-3-Chloro-5-Hydroxyphenyl)-Anthranilic Acid [periplasm]

1093. N-(2-Carboxy-3-Chlorophenyl)-Anthranilic Acid  diffusion extracellular to periplasm
   N-(2-Carboxy-3-Chlorophenyl)-Anthranilic Acid [extracellular space] <-> N-(2-Carboxy-3-Chlorophenyl)-Anthranilic Acid [periplasm]

1094. Glucuronate transport in via proton symport N-(2-Carboxy-3-Chlorophenyl)-Anthranilic Acid, periplasmatic
   H+ [periplasm] + N-(2-Carboxy-3-Chlorophenyl)-Anthranilic Acid [periplasm] -> H+ [cytosol] + N-(2-Carboxy-3-Chlorophenyl)-Anthranilic Acid [cytosol]

1095. N-(2-Methyl-3-Chloro-4-Metoxyphenyl)-Anthranilic Acid  diffusion extracellular to periplasm
   N-(2-Methyl-3-Chloro-4-Metoxyphenyl)-Anthranilic Acid [extracellular space] <-> N-(2-Methyl-3-Chloro-4-Metoxyphenyl)-Anthranilic Acid [periplasm]

1096. Glucuronate transport in via proton symport N-(2-Methyl-3-Chloro-4-Metoxyphenyl)-Anthranilic Acid, periplasmatic
   H+ [periplasm] + N-(2-Methyl-3-Chloro-4-Metoxyphenyl)-Anthranilic Acid [periplasm] -> H+ [cytosol] + N-(2-Methyl-3-Chloro-4-Metoxyphenyl)-Anthranilic Acid [cytosol]

1097. beta-glucuronidase reaction product export Tolfenamic Acid, periplasmatic
   Tolfenamic Acid [cytosol] -> Tolfenamic Acid [periplasm]

1098. Tolfenamic Acid diffusion extracellular to periplasm
   Tolfenamic Acid [extracellular space] <-> Tolfenamic Acid [periplasm]

1099. Telmisartan Glucuronide diffusion extracellular to periplasm
   Telmisartan Glucuronide [extracellular space] <-> Telmisartan Glucuronide [periplasm]

1100. Glucuronate transport in via proton symport Telmisartan Glucuronide, periplasmatic
   H+ [periplasm] + Telmisartan Glucuronide [periplasm] -> H+ [cytosol] + Telmisartan Glucuronide [cytosol]

1101. beta-glucuronidase reaction product export Telmisartan, periplasmatic
   Telmisartan [cytosol] -> Telmisartan [periplasm]

1102. Telmisartan diffusion extracellular to periplasm
   Telmisartan [extracellular space] <-> Telmisartan [periplasm]

1103. beta-glucuronidase reaction product export thiomethyl-conjugate-acetaminophen, periplasmatic
   thiomethyl-conjugate-acetaminophen [cytosol] -> thiomethyl-conjugate-acetaminophen [periplasm]

1104. thiomethyl-conjugate-acetaminophen diffusion extracellular to periplasm
   thiomethyl-conjugate-acetaminophen [extracellular space] <-> thiomethyl-conjugate-acetaminophen [periplasm]

1105. Trimethylamine N-oxide diffusion extracellular to periplasm
   Trimethylamine N-oxide [extracellular space] <-> Trimethylamine N-oxide [periplasm]

1106. trimethylamine diffusion extracellular to periplasm
   trimethylamine [extracellular space] <-> trimethylamine [periplasm]

1107. Tolcapone N-Acetyl Amino Glucuronide diffusion extracellular to periplasm
   Tolcapone N-Acetyl Amino Glucuronide [extracellular space] <-> Tolcapone N-Acetyl Amino Glucuronide [periplasm]

1108. Glucuronate transport in via proton symport Tolcapone N-Acetyl Amino Glucuronide, periplasmatic
   H+ [periplasm] + Tolcapone N-Acetyl Amino Glucuronide [periplasm] -> H+ [cytosol] + Tolcapone N-Acetyl Amino Glucuronide [cytosol]

1109. beta-glucuronidase reaction product export Tolcapone N-Acetyl Amino Metabolite, periplasmatic
   Tolcapone N-Acetyl Amino Metabolite [cytosol] -> Tolcapone N-Acetyl Amino Metabolite [periplasm]

1110. Tolcapone N-Acetyl Amino Metabolite diffusion extracellular to periplasm
   Tolcapone N-Acetyl Amino Metabolite [extracellular space] <-> Tolcapone N-Acetyl Amino Metabolite [periplasm]

1111. Tolcapone Amine Glucuronide diffusion extracellular to periplasm
   Tolcapone Amine Glucuronide [extracellular space] <-> Tolcapone Amine Glucuronide [periplasm]

1112. Glucuronate transport in via proton symport Tolcapone Amine Glucuronide, periplasmatic
   H+ [periplasm] + Tolcapone Amine Glucuronide [periplasm] -> H+ [cytosol] + Tolcapone Amine Glucuronide [cytosol]

1113. beta-glucuronidase reaction product export Tolcapone Amine Derivative, periplasmatic
   Tolcapone Amine Derivative [cytosol] -> Tolcapone Amine Derivative [periplasm]

1114. Tolcapone Amine Derivative diffusion extracellular to periplasm
   Tolcapone Amine Derivative [extracellular space] <-> Tolcapone Amine Derivative [periplasm]

1115. Tolcapone 3-Beta-D-Glucuronide diffusion extracellular to periplasm
   Tolcapone 3-Beta-D-Glucuronide [extracellular space] <-> Tolcapone 3-Beta-D-Glucuronide [periplasm]

1116. Glucuronate transport in via proton symport Tolcapone 3-Beta-D-Glucuronide, periplasmatic
   H+ [periplasm] + Tolcapone 3-Beta-D-Glucuronide [periplasm] -> H+ [cytosol] + Tolcapone 3-Beta-D-Glucuronide [cytosol]

1117. beta-glucuronidase reaction product export Tolcapone?Ñ?è, periplasmatic
   Tolcapone [cytosol] -> Tolcapone [periplasm]

1118. Tolcapone?Ñ?è diffusion extracellular to periplasm
   Tolcapone [extracellular space] <-> Tolcapone [periplasm]

1119. beta-glucuronidase reaction product export Tempol Hydroxylamine, periplasmatic
   Tempol Hydroxylamine [cytosol] -> Tempol Hydroxylamine [periplasm]

1120. Tempol Hydroxylamine diffusion extracellular to periplasm
   Tempol Hydroxylamine [extracellular space] <-> Tempol Hydroxylamine [periplasm]

1121. Tempol 1-O-Glucuronide And 4-O-Glucoside diffusion extracellular to periplasm
   Tempol 1-O-Glucuronide And 4-O-Glucoside [extracellular space] <-> Tempol 1-O-Glucuronide And 4-O-Glucoside [periplasm]

1122. Glucuronate transport in via proton symport Tempol 1-O-Glucuronide And 4-O-Glucoside, periplasmatic
   H+ [periplasm] + Tempol 1-O-Glucuronide And 4-O-Glucoside [periplasm] -> H+ [cytosol] + Tempol 1-O-Glucuronide And 4-O-Glucoside [cytosol]

1123. Tempol 4-O-Glucuronide diffusion extracellular to periplasm
   Tempol 4-O-Glucuronide [extracellular space] <-> Tempol 4-O-Glucuronide [periplasm]

1124. Glucuronate transport in via proton symport Tempol 4-O-Glucuronide, periplasmatic
   H+ [periplasm] + Tempol 4-O-Glucuronide [periplasm] -> H+ [cytosol] + Tempol 4-O-Glucuronide [cytosol]

1125. beta-glucuronidase reaction product export Tempol 4-O-Glucoside, periplasmatic
   Tempol 4-O-Glucoside [cytosol] -> Tempol 4-O-Glucoside [periplasm]

1126. Tempol 4-O-Glucoside diffusion extracellular to periplasm
   Tempol 4-O-Glucoside [extracellular space] <-> Tempol 4-O-Glucoside [periplasm]

1127. Trehalose diffusion extracellular to periplasm
   Trehalose [extracellular space] <-> Trehalose [periplasm]

1128. trehalose transport via PEP:Pyr PTS, periplasmatic, EC 2.7.1.69
   Phosphoenolpyruvate [cytosol] + Trehalose [periplasm] -> Pyruvate [cytosol] + alpha,alpha-Trehalose 6-phosphate [cytosol]

1129. L-tryptophan diffusion extracellular to periplasm
   L-tryptophan [extracellular space] <-> L-tryptophan [periplasm]

1130. L-tryptophan reversible transport via proton symport, periplasmatic
   H+ [periplasm] + L-tryptophan [periplasm] <-> H+ [cytosol] + L-tryptophan [cytosol]

1131. thiomethyl-sulphoxide-acetaminophen-glucuronide diffusion extracellular to periplasm
   thiomethyl-sulphoxide-acetaminophen-glucuronide [extracellular space] <-> thiomethyl-sulphoxide-acetaminophen-glucuronide [periplasm]

1132. Glucuronate transport in via proton symport thiomethyl-sulphoxide-acetaminophen-glucuronide, periplasmatic
   H+ [periplasm] + thiomethyl-sulphoxide-acetaminophen-glucuronide [periplasm] -> H+ [cytosol] + thiomethyl-sulphoxide-acetaminophen-glucuronide [cytosol]

1133. thiosulfate(2-) diffusion extracellular to periplasm
   thiosulfate(2-) [extracellular space] <-> thiosulfate(2-) [periplasm]

1134. thiosulfate transport via ABC system, periplasmatic, EC 3.6.3.25
   ATP [cytosol] + H2O [cytosol] + thiosulfate(2-) [periplasm] -> ADP [cytosol] + H+ [cytosol] + phosphate [cytosol] + thiosulfate(2-) [cytosol]

1135. tetradecanoate (n-C14:0) diffusion extracellular to periplasm
   tetradecanoate (n-C14:0) [extracellular space] <-> tetradecanoate (n-C14:0) [periplasm]

1136. Tetradecanoate transport via proton symport, periplasmatic
   H+ [periplasm] + tetradecanoate (n-C14:0) [periplasm] -> H+ [cytosol] + tetradecanoate (n-C14:0) [cytosol]

1137. L-tyrosine diffusion extracellular to periplasm
   L-tyrosine [extracellular space] <-> L-tyrosine [periplasm]

1138. L-tyrosine reversible transport via proton symport, periplasmatic
   H+ [periplasm] + L-tyrosine [periplasm] <-> H+ [cytosol] + L-tyrosine [cytosol]

1139. uracil diffusion extracellular to periplasm
   uracil [extracellular space] <-> uracil [periplasm]

1140. uracil transport in via proton symport, periplasmatic
   H+ [periplasm] + uracil [periplasm] -> H+ [cytosol] + uracil [cytosol]

1141. Uridine diffusion extracellular to periplasm
   Uridine [extracellular space] <-> Uridine [periplasm]

1142. Uridine Transport in via Proton Symport Reversible, periplasmatic
   H+ [periplasm] + Uridine [periplasm] <-> H+ [cytosol] + Uridine [cytosol]

1143. Uridine Transport in via Sodium Symport, periplasmatic
   Sodium [periplasm] + Uridine [periplasm] -> Sodium [cytosol] + Uridine [cytosol]

1144. L-valine diffusion extracellular to periplasm
   L-valine [extracellular space] <-> L-valine [periplasm]

1145. L-valine transport via ABC system, periplasmatic
   ATP [cytosol] + H2O [cytosol] + L-valine [periplasm] -> ADP [cytosol] + H+ [cytosol] + phosphate [cytosol] + L-valine [cytosol]

1146. L-valine reversible transport via proton symport, periplasmatic
   H+ [periplasm] + L-valine [periplasm] <-> H+ [cytosol] + L-valine [cytosol]

1147. Xanthine diffusion extracellular to periplasm
   Xanthine [extracellular space] <-> Xanthine [periplasm]

1148. xanthine transport in via proton symport, periplasmatic
   H+ [periplasm] + Xanthine [periplasm] -> H+ [cytosol] + Xanthine [cytosol]

1149. aldehydo-D-xylose diffusion extracellular to periplasm
   aldehydo-D-xylose [extracellular space] <-> aldehydo-D-xylose [periplasm]

1150. D-xylose transport via ABC system, periplasmatic
   ATP [cytosol] + H2O [cytosol] + aldehydo-D-xylose [periplasm] -> ADP [cytosol] + H+ [cytosol] + phosphate [cytosol] + aldehydo-D-xylose [cytosol]

1151. D-Xylose Reversible Transport, periplasmatic
   aldehydo-D-xylose [periplasm] <-> aldehydo-D-xylose [cytosol]

1152. Zinc diffusion extracellular to periplasm
   Zinc [extracellular space] <-> Zinc [periplasm]

1153. zinc transport via ABC system, periplasmatic, EC 3.6.3.5
   ATP [cytosol] + H2O [cytosol] + Zinc [periplasm] -> ADP [cytosol] + H+ [cytosol] + phosphate [cytosol] + Zinc [cytosol]

Subsystem: Transport, periplasmatic